One subsystem of SRR22360828_bin.6 (ParkinsonLab/Chicken_microbiome), a genome-scale metabolic model of an organism or community that the file does not name: 65 reactions and 5 genes.

1. Dodecanoyl-[acyl-carrier protein]:malonyl-CoA C-acyltransferase(decarboxylating, oxoacyl- and enoyl-reducing), EC 1.3.1.9
   H+ + NADH + (2E)-Dodecenoyl-[acp] => NAD + Dodecanoyl-ACP  (cytosol)
   Genes: k141_36052_391_1158

2. dodecanoyl-[acyl-carrier-protein]:malonyl-[acyl-carrier-protein] C-acyltransferase (decarboxylating), EC 2.3.1.179, 2.3.1.41
   H+ + Dodecanoyl-ACP + Malonyl-acyl-carrierprotein- => CO2 + 3-oxotetradecanoyl-acp + ACP  (cytosol)
   Genes: k141_48953_1227_166 or k141_65841_773_3

3. (3R)-3-Hydroxytetradecanoyl-[acyl-carrier-protein]:NADP+ oxidoreductase, EC 1.1.1.100
   NADP + HMA <=> H+ + NADPH + 3-oxotetradecanoyl-acp  (cytosol)
   Genes: k141_75612_1238_495

4. Dodecanoyl-[acyl-carrier-protein] hydrolase, EC 3.1.2.14
   H2O + Dodecanoyl-ACP => H+ + ACP + ddca  (cytosol)

5. (3R)-3-Hydroxybutanoyl-[acyl-carrier-protein] hydro-lyase, EC 4.2.1.59, 4.2.1.58, 4.2.1.60, 4.2.1.61
   (R)-3-Hydroxybutanoyl-[acyl-carrier protein] => H2O + But-2-enoyl-[acyl-carrier protein]  (cytosol)

6. Butyryl-[acyl-carrier protein]:malonyl-CoA C-acyltransferase(decarboxylating, oxoacyl- and enoyl-reducing), EC 1.3.1.9
   H+ + NADH + But-2-enoyl-[acyl-carrier protein] => NAD + Butyryl-ACP  (cytosol)
   Genes: k141_36052_391_1158

7. butyryl-[acyl-carrier protein]:malonyl-[acyl-carrier-protein] C-acyltransferase (decarboxylating), EC 2.3.1.179, 2.3.1.41
   H+ + Butyryl-ACP + Malonyl-acyl-carrierprotein- => CO2 + 3-Oxohexanoyl-[acp] + ACP  (cytosol)
   Genes: k141_48953_1227_166 or k141_65841_773_3

8. (3R)-3-Hydroxyhexanoyl-[acyl-carrier-protein]:NADP+ oxidoreductase, EC 1.1.1.100
   NADP + D-3-Hydroxyhexanoyl-[acp] <=> H+ + NADPH + 3-Oxohexanoyl-[acp]  (cytosol)
   Genes: k141_75612_1238_495

9. Butyryl-[acyl-carrier protein]:malonyl-CoA C-acyltransferase(decarboxylating, oxoacyl- and enoyl-reducing and thioester-hydrolysing), EC 1.3.1.39, 1.3.1.10
   H+ + NADPH + But-2-enoyl-[acyl-carrier protein] => NADP + Butyryl-ACP  (cytosol)
   Genes: k141_36052_394_1152

10. 3-hydroxyacyl-[acyl-carrier-protein] dehydratase (n-C4:0), EC 4.2.1.59, 4.2.1.58, 4.2.1.60, 4.2.1.61
   (R)-3-Hydroxyacyl-[acyl-carrier protein] <=> H2O + But-2-enoyl-[acyl-carrier protein]  (cytosol)

11. (3R)-3-Hydroxybutanoyl-[acyl-carrier-protein] hydro-lyase, EC 4.2.1.59, 4.2.1.58, 4.2.1.60, 4.2.1.61
   D-3-Hydroxyhexanoyl-[acp] <=> H2O + (2E)-Hexenoyl-[acp]  (cytosol)

12. Hexanoyl-[acyl-carrier protein]:malonyl-CoA C-acyltransferase(decarboxylating, oxoacyl- and enoyl-reducing), EC 1.3.1.9
   H+ + NADH + (2E)-Hexenoyl-[acp] => NAD + Hexanoyl-ACP  (cytosol)
   Genes: k141_36052_391_1158

13. hexanoyl-[acyl-carrier protein]:malonyl-[acyl-carrier-protein] C-acyltransferase (decarboxylating), EC 2.3.1.179, 2.3.1.41
   H+ + Hexanoyl-ACP + Malonyl-acyl-carrierprotein- => CO2 + 3-oxooctanoyl-acp + ACP  (cytosol)
   Genes: k141_48953_1227_166 or k141_65841_773_3

14. (3R)-3-Hydroxyoctanoyl-[acyl-carrier-protein]:NADP+ oxidoreductase, EC 1.1.1.100
   NADP + (R)-3-Hydroxyoctanoyl-[acyl-carrier protein] <=> H+ + NADPH + 3-oxooctanoyl-acp  (cytosol)
   Genes: k141_75612_1238_495

15. Hexanoyl-[acyl-carrier protein]:oxoacyl- and enoyl-reducing and thioester-hydrolysing), EC 1.3.1.39, 1.3.1.10
   H+ + NADPH + (2E)-Hexenoyl-[acp] => NADP + Hexanoyl-ACP  (cytosol)
   Genes: k141_36052_394_1152

16. (3R)-3-Hydroxypalmitoyl-[acyl-carrier-protein] hydro-lyase, EC 4.2.1.59, 4.2.1.58, 4.2.1.60, 4.2.1.61
   R-3-hydroxypalmitoyl-acyl-carrierprotein- <=> H2O + (2E)-Hexadecenoyl-[acp]  (cytosol)

17. Hexadecanoyl-[acyl-carrier protein]:malonyl-CoA C-acyltransferase(decarboxylating, oxoacyl- and enoyl-reducing), EC 1.3.1.9
   H+ + NADH + (2E)-Hexadecenoyl-[acp] => NAD + hexadecanoyl-acp  (cytosol)
   Genes: k141_36052_391_1158

18. Hexadecanoyl-[acyl-carrier protein:malonyl-CoA C-acyltransferase(decarboxylating, oxoacyl- and enoyl-reducing and thioester-hydrolysing), EC 1.3.1.39, 1.3.1.10
   H+ + NADPH + (2E)-Hexadecenoyl-[acp] => NADP + hexadecanoyl-acp  (cytosol)
   Genes: k141_36052_394_1152

19. trans hexadecenoyl-[acp] reductase, EC 1.3.1.9
   H+ + NADH + (2E)-Hexadecenoyl-[acp] => NAD + Palmitoyl-ACP  (cytosol)
   Genes: k141_36052_391_1158

20. trans hexadecenoyl-[acp] reductase (NADPH, B-specific), EC 1.3.1.39, 1.3.1.10
   H+ + NADPH + (2E)-Hexadecenoyl-[acp] <=> NADP + Palmitoyl-ACP  (cytosol)
   Genes: k141_36052_394_1152

21. (3R)-3-Hydroxybutanoyl-[acyl-carrier-protein] hydro-lyase, EC 4.2.1.59, 4.2.1.58, 4.2.1.60, 4.2.1.61
   (R)-3-Hydroxyoctanoyl-[acyl-carrier protein] => H2O + (2E)-Octenoyl-[acp]  (cytosol)

22. Octanoyl-[acyl-carrier protein]:malonyl-CoA C-acyltransferase(decarboxylating, oxoacyl- and enoyl-reducing), EC 1.3.1.9
   H+ + NADH + (2E)-Octenoyl-[acp] => NAD + Octanoyl-ACP  (cytosol)
   Genes: k141_36052_391_1158

23. Octanoyl-[acyl-carrier protein]:malonyl-[acyl-carrier-protein] C-acyltransferase (decarboxylating), EC 2.3.1.179, 2.3.1.41
   H+ + Octanoyl-ACP + Malonyl-acyl-carrierprotein- => CO2 + 3-oxodecanoyl-acp + ACP  (cytosol)
   Genes: k141_48953_1227_166 or k141_65841_773_3

24. (3R)-3-Hydroxydecanoyl-[acyl-carrier-protein]:NADP+ oxidoreductase, EC 1.1.1.100
   H+ + NADPH + 3-oxodecanoyl-acp => NADP + (R)-3-Hydroxydecanoyl-[acyl-carrier protein]  (cytosol)
   Genes: k141_75612_1238_495

25. (3R)-3-Hydroxybutanoyl-[acyl-carrier-protein] hydro-lyase, EC 4.2.1.59, 4.2.1.58, 4.2.1.60, 4.2.1.61
   (R)-3-Hydroxydecanoyl-[acyl-carrier protein] <=> H2O + (2E)-Decenoyl-[acp]  (cytosol)

26. Decanoyl-[acyl-carrier protein]:malonyl-CoA C-acyltransferase(decarboxylating, oxoacyl- and enoyl-reducing), EC 1.3.1.9
   H+ + NADH + (2E)-Decenoyl-[acp] => NAD + Decanoyl-ACP  (cytosol)
   Genes: k141_36052_391_1158

27. Decanoyl-[acyl-carrier protein]:malonyl-[acyl-carrier-protein] C-acyltransferase (decarboxylating), EC 2.3.1.179, 2.3.1.41
   H+ + Decanoyl-ACP + Malonyl-acyl-carrierprotein- => CO2 + 3-oxododecanoyl-acp + ACP  (cytosol)
   Genes: k141_48953_1227_166 or k141_65841_773_3

28. (3R)-3-Hydroxydodecanoyl-[acyl-carrier-protein]:NADP+ oxidoreductase, EC 1.1.1.100
   NADP + D-3-Hydroxydodecanoyl-[acp] <=> H+ + NADPH + 3-oxododecanoyl-acp  (cytosol)
   Genes: k141_75612_1238_495

29. fatty-acyl-ACP hydrolase, EC 3.1.2.14
   H2O + Decanoyl-ACP => H+ + ACP + Decanoate  (cytosol)

30. Decanoyl-[acyl-carrier protein]:malonyl-CoA C-acyltransferase(decarboxylating, oxoacyl- and enoyl-reducing and thioester-hydrolysing), EC 1.3.1.39, 1.3.1.10
   H+ + NADPH + (2E)-Decenoyl-[acp] => NADP + Decanoyl-ACP  (cytosol)
   Genes: k141_36052_394_1152

31. fatty-acyl-ACP hydrolase, EC 3.1.2.14
   H2O + Octanoyl-ACP => H+ + ACP + octanoate  (cytosol)

32. Octanoyl-[acyl-carrier protein]:malonyl-CoA C-acyltransferase(decarboxylating, oxoacyl- and enoyl-reducing and thioester-hydrolysing), EC 1.3.1.39, 1.3.1.10
   H+ + NADPH + (2E)-Octenoyl-[acp] => NADP + Octanoyl-ACP  (cytosol)
   Genes: k141_36052_394_1152

33. (3R)-3-Hydroxypalmitoyl-[acyl-carrier-protein] hydro-lyase, EC 4.2.1.59, 4.2.1.58, 4.2.1.60, 4.2.1.61
   HMA <=> H2O + (2E)-Tetradecenoyl-[acp]  (cytosol)

34. Tetradecanoyl-[acyl-carrier protein]:malonyl-CoA C-acyltransferase(decarboxylating, oxoacyl- and enoyl-reducing), EC 1.3.1.9
   H+ + NADH + (2E)-Tetradecenoyl-[acp] => NAD + Myristoyl-ACP  (cytosol)
   Genes: k141_36052_391_1158

35. Tetradecanoyl-[acyl-carrier protein]:malonyl-[acyl-carrier-protein] C-acyltransferase (decarboxylating), EC 2.3.1.179, 2.3.1.41
   H+ + Myristoyl-ACP + Malonyl-acyl-carrierprotein- => CO2 + 3-oxohexadecanoyl-acp + ACP  (cytosol)
   Genes: k141_48953_1227_166 or k141_65841_773_3

36. (3R)-3-Hydroxypalmitoyl-[acyl-carrier-protein]:NADP+ oxidoreductase, EC 1.1.1.100
   NADP + R-3-hydroxypalmitoyl-acyl-carrierprotein- <=> H+ + NADPH + 3-oxohexadecanoyl-acp  (cytosol)
   Genes: k141_75612_1238_495

37. fatty-acyl-ACP hydrolase, EC 3.1.2.14
   H2O + Myristoyl-ACP => H+ + ACP + Myristic acid  (cytosol)

38. Tetradecanoyl-[acyl-carrier protein]:malonyl-CoA C-acyltransferase(decarboxylating, oxoacyl- and enoyl-reducing and thioester-hydrolysing), EC 1.3.1.39, 1.3.1.10
   H+ + NADPH + (2E)-Tetradecenoyl-[acp] => NADP + Myristoyl-ACP  (cytosol)
   Genes: k141_36052_394_1152

39. (3R)-3-Hydroxybutanoyl-[acyl-carrier protein]:NADP+ oxidoreductase, EC 1.1.1.100
   NADP + (R)-3-Hydroxybutanoyl-[acyl-carrier protein] <=> H+ + NADPH + Acetoacetyl-ACP  (cytosol)
   Genes: k141_75612_1238_495

40. Acyl-[acyl-carrier-protein]:malonyl-[acyl-carrier-protein] C-acyltransferase (decarboxylating), EC 2.3.1.179, 2.3.1.41
   H+ + Malonyl-acyl-carrierprotein- + Acetyl-ACP => CO2 + Acetoacetyl-ACP + ACP  (cytosol)
   Genes: k141_48953_1227_166 or k141_65841_773_3

41. Dodecanoyl-[acyl-carrier protein]: malonyl-CoA C-acyltransferase(decarboxylating, oxoacyl- and enoyl-reducing and thioester-hydrolysing), EC 1.3.1.39, 1.3.1.10
   H+ + NADPH + (2E)-Dodecenoyl-[acp] => NADP + Dodecanoyl-ACP  (cytosol)
   Genes: k141_36052_394_1152

42. acyl-[acyl-carrier-protein]:NAD+ oxidoreductase, EC 1.3.1.9
   H+ + NADH + trans-2,3-Dehydroacyl-[acyl-carrier protein] => NAD + Acyl-[acyl-carrier protein]  (cytosol)
   Genes: k141_36052_391_1158

43. Acyl-[acyl-carrier protein]:NADP+ oxidoreductase (A-specific), EC 1.3.1.39, 1.3.1.10
   H+ + NADPH + trans-2,3-Dehydroacyl-[acyl-carrier protein] => NADP + Acyl-[acyl-carrier protein]  (cytosol)
   Genes: k141_36052_394_1152

44. (3R)-3-Hydroxypalmitoyl-[acyl-carrier protein] hydro-lyase, EC 4.2.1.59, 4.2.1.58, 4.2.1.60, 4.2.1.61
   R-3-hydroxypalmitoyl-acyl-carrierprotein- <=> H2O + 2-Hexadecenoyl-[acyl-carrier protein]  (cytosol)

45. rxn07579, EC 1.3.1.9
   H+ + NADH + (2E)-Octadecenoyl-[acp] => NAD + Stearoyl-[acyl-carrier protein]  (cytosol)
   Genes: k141_36052_391_1158

46. RXN-9548, EC 3.1.2.14
   H2O + Stearoyl-[acyl-carrier protein] => H+ + ACP + ocdca  (cytosol)

47. 3-oxoacyl-[acyl-carrier-protein] reductase (n-C12:1), EC 1.1.1.100
   H+ + NADPH + 3-oxo-cis-dodec-5-enoyl-[acyl-carrier protein] <=> NADP + (R)-3-hydroxy-cis-dodec-5-enoyl-[acyl-carrier protein]  (cytosol)
   Genes: k141_75612_1238_495

48. 3-hydroxyacyl-[acyl-carrier-protein] dehydratase (n-C12:1), EC 4.2.1.59, 4.2.1.58, 4.2.1.60, 4.2.1.61
   (R)-3-hydroxy-cis-dodec-5-enoyl-[acyl-carrier protein] => H2O + trans-3-cis-5-dodecenoyl-[acyl-carrier protein]  (cytosol)

49. enoyl-[acyl-carrier-protein] reductase (NADH) (n-C12:1), EC 1.3.1.9
   H+ + NADH + trans-3-cis-5-dodecenoyl-[acyl-carrier protein] <=> NAD + cis-dodec-5-enoyl-[acyl-carrier protein]  (cytosol)
   Genes: k141_36052_391_1158

50. enoyl-[acyl-carrier-protein] reductase (NADPH) (n-C12:1), EC 1.3.1.39, 1.3.1.10
   H+ + NADPH + trans-3-cis-5-dodecenoyl-[acyl-carrier protein] <=> NADP + cis-dodec-5-enoyl-[acyl-carrier protein]  (cytosol)
   Genes: k141_36052_394_1152

51. 3-oxoacyl-[acyl-carrier-protein] reductase (n-C14:1), EC 1.1.1.100
   H+ + NADPH + 3-oxo-cis-myristol-7-eoyl-[acyl-carrier protein] <=> NADP + (R)-3-hydroxy-cis-myristol-7-eoyl-[acyl-carrier protein]  (cytosol)
   Genes: k141_75612_1238_495

52. 3-hydroxyacyl-[acyl-carrier-protein] dehydratase (n-C14:1), EC 4.2.1.59, 4.2.1.58, 4.2.1.60, 4.2.1.61
   (R)-3-hydroxy-cis-myristol-7-eoyl-[acyl-carrier protein] => H2O + trans-3-cis-7-myristoleoyl-[acyl-carrier protein]  (cytosol)

53. enoyl-[acyl-carrier-protein] reductase (NADH) (n-C14:1), EC 1.3.1.9
   H+ + NADH + trans-3-cis-7-myristoleoyl-[acyl-carrier protein] <=> NAD + Tetradecenoyl-ACP  (cytosol)
   Genes: k141_36052_391_1158

54. enoyl-[acyl-carrier-protein] reductase (NADPH) (n-C14:1), EC 1.3.1.39, 1.3.1.10
   H+ + NADPH + trans-3-cis-7-myristoleoyl-[acyl-carrier protein] <=> NADP + Tetradecenoyl-ACP  (cytosol)
   Genes: k141_36052_394_1152

55. 3-oxoacyl-[acyl-carrier-protein] reductase (n-C16:1), EC 1.1.1.100
   H+ + NADPH + 3-oxo-cis-palm-9-eoyl-[acyl-carrier protein] <=> NADP + (R)-3-hydroxy-cis-palm-9-eoyl-[acyl-carrier protein]  (cytosol)
   Genes: k141_75612_1238_495

56. 3-hydroxyacyl-[acyl-carrier-protein] dehydratase (n-C16:1), EC 4.2.1.59, 4.2.1.58, 4.2.1.60, 4.2.1.61
   (R)-3-hydroxy-cis-palm-9-eoyl-[acyl-carrier protein] => H2O + trans-3-cis-9-palmitoleoyl-[acyl-carrier protein]  (cytosol)

57. enoyl-[acyl-carrier-protein] reductase (NADH) (n-C16:1), EC 1.3.1.9
   H+ + NADH + trans-3-cis-9-palmitoleoyl-[acyl-carrier protein] <=> NAD + Hexadecenoyl-ACP  (cytosol)
   Genes: k141_36052_391_1158

58. enoyl-[acyl-carrier-protein] reductase (NADPH) (n-C16:1), EC 1.3.1.39, 1.3.1.10
   H+ + NADPH + trans-3-cis-9-palmitoleoyl-[acyl-carrier protein] <=> NADP + Hexadecenoyl-ACP  (cytosol)
   Genes: k141_36052_394_1152

59. 3-oxoacyl-[acyl-carrier-protein] reductase (n-C18:0), EC 1.1.1.100
   H+ + NADPH + 3-Oxooctadecanoyl-[acyl-carrier protein] <=> NADP + R-3-Hydroxyoctadecanoyl-acyl-carrierprotein-  (cytosol)
   Genes: k141_75612_1238_495

60. 3-hydroxyacyl-[acyl-carrier-protein] dehydratase (n-C18:0), EC 4.2.1.59, 4.2.1.58, 4.2.1.60, 4.2.1.61
   R-3-Hydroxyoctadecanoyl-acyl-carrierprotein- => H2O + trans-octadec-2-enoyl-[acyl-carrier protein]  (cytosol)

61. 3-oxoacyl-[acyl-carrier-protein] reductase (n-C18:1), EC 1.1.1.100
   H+ + NADPH + 3-oxo-cis-vacc-11-enoyl-[acyl-carrier protein] <=> NADP + (R)-3-hydroxy-cis-vacc-11-enoyl-[acyl-carrier protein]  (cytosol)
   Genes: k141_75612_1238_495

62. 3-hydroxyacyl-[acyl-carrier-protein] dehydratase (n-C18:1), EC 4.2.1.59, 4.2.1.58, 4.2.1.60, 4.2.1.61
   (R)-3-hydroxy-cis-vacc-11-enoyl-[acyl-carrier protein] => H2O + trans-3-cis-11-vacceoyl-[acyl-carrier protein]  (cytosol)

63. enoyl-[acyl-carrier-protein] reductase (NADH) (n-C18:1), EC 1.3.1.9
   H+ + NADH + trans-3-cis-11-vacceoyl-[acyl-carrier protein] <=> NAD + Octadecenoyl-ACP  (cytosol)
   Genes: k141_36052_391_1158

64. enoyl-[acyl-carrier-protein] reductase (NADPH) (n-C18:1), EC 1.3.1.39, 1.3.1.10
   H+ + NADPH + trans-3-cis-11-vacceoyl-[acyl-carrier protein] <=> NADP + Octadecenoyl-ACP  (cytosol)
   Genes: k141_36052_394_1152

65. fatty-acyl-ACP hydrolase, EC 3.1.2.14
   H2O + Octadecanoyl-ACP => H+ + ACP + ocdca  (cytosol)

Genes: k141_36052_391_1158, k141_75612_1238_495, k141_48953_1227_166, k141_65841_773_3, k141_36052_394_1152

Subsystem: anteiso-branched-chain fatty acid biosynthesis